Lactobacillus rhamnosus LRHMDP2 (Tjmoutinho/Lactobacillus), a genome-scale metabolic model of Lacticaseibacillus rhamnosus LRHMDP2: subsystems with one or two reactions
The model file names no subsystems; reactions are grouped by the subsystem or pathway that their identifiers have in BiGG, VMH, KEGG or MetaCyc, so a group may be only a fragment of its pathway.

1. Isochorismate pyruvate-hydrolase, EC 3.3.2.1
   H2O + Isochorismate -> Pyruvate + 2,3-Dihydroxy-2,3-dihydrobenzoate  (cytosol)
   Genes: 1203258_._5_._peg_._1221
Subsystem: Biosynthesis of siderophore group nonribosomal peptides

1. trans-2-Methyl-5-isopropylhexa-2,5-dienal dehydrogenase, EC 1.2.1.-
   H2O + NAD + trans-2-Methyl-5-isopropylhexa-2,5-dienal <-> NADH + 2 H+ + trans-2-Methyl-5-isopropylhexa-2,5-dienoic acid  (cytosol)
   Genes: 1203258_._5_._peg_._1848
2. cis-2-Methyl-5-isopropylhexa-2,5-dienal dehydrogenase, EC 1.2.1.-
   H2O + NAD + cis-2-Methyl-5-isopropylhexa-2,5-dienal <-> NADH + 2 H+ + cis-2-Methyl-5-isopropylhexa-2,5-dienoic acid  (cytosol)
   Genes: 1203258_._5_._peg_._1848
Subsystem: Limonene and pinene degradation

1. S-ribosylhomocysteine lyase, EC 4.4.1.21
   S-Ribosylhomocysteine -> Homocysteine + 4-5-dihydroxy-2-3-pentanedione  (cytosol)
   Genes: 1203258_._5_._peg_._415
Subsystem: S-adenosyl-L-methionine cycle I

1. Guanosine aminohydrolase, EC 3.5.4.15
   H2O + H+ + Guanosine <-> NH3 + Xanthosine  (cytosol)
   Genes: 1203258_._5_._peg_._2423
Subsystem: superpathway of purines degradation in plants

1. sn-glycerol 3-phosphate:ubiquinone-8 oxidoreductase, EC 1.1.5.3, 1.1.99.5
   Glycerol-3-phosphate + Ubiquinone-8 -> Glycerone-phosphate + Ubiquinol-8  (cytosol)
   Genes: 1203258_._5_._peg_._309
2. anaerobic glycerol-3-phosphate dehydrogenase, EC 1.1.5.3, 1.1.99.5
   Glycerol-3-phosphate + 2-Demethylmenaquinone 8 -> Glycerone-phosphate + 2-Demethylmenaquinol 8  (cytosol)
   Genes: 1203258_._5_._peg_._309
Subsystem: glycerol-3-phosphate to cytochrome bo oxidase electron transfer

1. D-arabinose-5-phosphate aldose-ketose-isomerase, EC 5.3.1.13
   D-Arabinose5-phosphate <-> D-Ribulose5-phosphate  (cytosol)
   Genes: 1203258_._5_._peg_._1290
Subsystem: superpathway of (Kdo)2-lipid A biosynthesis

1. diphosphate phosphohydrolase, EC 3.6.1.1
   H2O + PPi -> 2 Phosphate + H+  (cytosol)
   Genes: 1203258_._5_._peg_._2907
Subsystem: (aminomethyl)phosphonate degradation

1. N-Acetyl-beta-alanine amidohydrolase, EC 3.5.1.21
   H2O + N-Acetyl-beta-alanine <-> Acetate + beta-Alanine  (cytosol)
   Genes: 1203258_._5_._peg_._2571 or 1203258_._5_._peg_._33
2. beta-alanyl-CoA ammonia-lyase (acryloyl-CoA-forming), EC 4.3.1.6
   beta-Alanyl-CoA <-> NH3 + Acrylyl-CoA  (cytosol)
   Genes: 1203258_._5_._peg_._2696
Subsystem: beta-Alanine metabolism

1. CTP:ethanolamine-phosphate cytidylyltransferase, EC 2.7.7.14
   CTP + Ciliatine <-> PPi + H+ + CMPciliatine  (cytosol)
   Genes: 1203258_._5_._peg_._915
Subsystem: Phosphonate and phosphinate metabolism

1. 2-deoxy-D-gluconate 3-dehydrogenase, EC 1.1.1.125
   NAD + 2-Deoxy-D-gluconate <-> NADH + H+ + 3-Dehydro-2-deoxy-D-gluconate  (cytosol)
   Genes: 1203258_._5_._peg_._1289
Subsystem: 2-deoxy-D-glucose 6-phosphate degradation

1. N-(D-1-carboxyethyl)-beta-alanine:NAD+ oxidoreductase (beta-alanine-forming), EC 1.5.1.26
   H2O + NAD + beta-Alanopine <-> NADH + Pyruvate + H+ + beta-Alanine  (cytosol)
   Genes: 1203258_._5_._peg_._1009
Subsystem: pyruvate fermentation to opines

1. Acetyl-CoA:acetyl-CoA C-acetyltransferase, EC 2.3.1.9
   2 Acetyl-CoA <-> CoA + Acetoacetyl-CoA  (cytosol)
   Genes: 1203258_._5_._peg_._2594 or 1203258_._5_._peg_._2594
2. primary_alcohol:NAD+ oxidoreductase, EC 1.1.1.1, 1.1.1.71
   NAD + 1-Alcohol <-> NADH + H+ + RCHO  (cytosol)
   Genes: 1203258_._5_._peg_._1305 or 1203258_._5_._peg_._422
Subsystem: Fatty Acid Degradation

1. rxn07312, EC 2.1.1.41
   S-Adenosyl-L-methionine + Cycloartenol <-> S-Adenosyl-homocysteine + H+ + 24-Methylenecycloartanol  (cytosol)
   Genes: 1203258_._5_._peg_._1010
2. S-Adenosyl-L-methionine:zymosterol C-methyltransferase, EC 2.1.1.41
   S-Adenosyl-L-methionine + Zymosterol <-> S-Adenosyl-homocysteine + H+ + Fecosterol  (cytosol)
   Genes: 1203258_._5_._peg_._1010
Subsystem: Steroid biosynthesis

1. sucrose:sucrose 1'-beta-D-fructosyltransferase, EC 2.4.1.99
   2 Sucrose <-> D-Glucose + 1F-beta-D-Fructosylsucrose  (cytosol)
   Genes: 1203258_._5_._peg_._1210 or 1203258_._5_._peg_._2573
Subsystem: fructan biosynthesis

1. glycerol transport in/out via diffusion reversible
   Glycerol [cytosol] <-> Glycerol [extracellular]
   Genes: 1203258_._5_._peg_._2383 or 1203258_._5_._peg_._308
Subsystem: glycerol degradation I

1. ATP:3'-dephospho-CoA 5-triphosphoribosyltransferase, EC 2.4.2.52, 2.7.8.25
   ATP + Dephospho-CoA <-> Adenine + 2'-(5''-triphosphoribosyl)-3'-dephospho-CoA  (cytosol)
   Genes: 1203258_._5_._peg_._1682
Subsystem: citrate lyase activation

1. rxn03762, EC 2.5.1.66
   L-Arginine + Glyceraldehyde3-phosphate <-> Phosphate + H+ + L-N2-(2-Carboxyethyl)arginine  (cytosol)
   Genes: 1203258_._5_._peg_._2180
Subsystem: Clavulanic acid biosynthesis

1. Acylamide aminohydrolase, EC 3.5.1.4
   H2O + Benzamide -> NH3 + Benzoate  (cytosol)
   Genes: 1203258_._5_._peg_._2109
Subsystem: Aminobenzoate degradation

1. acetyl-CoA:acetoacetyl-CoA C-acetyltransferase (thioester-hydrolysing, carboxymethyl-forming), EC 2.3.3.10, 4.1.3.5
   H2O + Acetyl-CoA + Acetoacetyl-CoA -> CoA + H+ + HMG-CoA  (cytosol)
   Genes: 1203258_._5_._peg_._2596
Subsystem: Synthesis and degradation of ketone bodies

1. Glutathione: 15-HPETE oxidoreductase, EC 1.11.1.9
   2 GSH + 15(S)-HPETE <-> H2O + Oxidized glutathione + 15(S)-HETE  (cytosol)
   Genes: 1203258_._5_._peg_._2508
2. Glutathione: 5-HPETE oxidoreductase, EC 1.11.1.9
   2 GSH + 5(S)-HPETE <-> H2O + Oxidized glutathione + 5-HETE  (cytosol)
   Genes: 1203258_._5_._peg_._2508
Subsystem: Arachidonic acid metabolism

1. rxn07261, EC 2.7.8.1
   CMP + 2 H+ + Plasmenylethanolamine <-> CDPethanolamine + 1-Alkenyl-2-acylglycerol  (cytosol)
   Genes: 1203258_._5_._peg_._1125
2. CDPethanolamine:1-alkyl-2-acylglycerol ethanolaminephosphotransferase, EC 2.7.8.1
   CDPethanolamine + 1-Alkyl-2-acylglycerol <-> CMP + 2 H+ + 1-Alkyl-2-acylglycerophosphoethanolamine  (cytosol)
   Genes: 1203258_._5_._peg_._1125
Subsystem: Ether lipid metabolism

1. ATP:lipoate adenylyltransferase, EC 2.7.7.63
   ATP + Lipoate <-> PPi + Lipoyl-AMP  (cytosol)
   Genes: 1203258_._5_._peg_._2884
Subsystem: Lipoic acid metabolism

1. UDP galactose:undecaprenyl-phosphate galactose phosphotransferase, EC 2.7.8.6
   UDP-galactose + Undecaprenylphosphate <-> UMP + alpha-D-Galactosyl-diphosphoundecaprenol  (cytosol)
   Genes: 1203258_._5_._peg_._468
Subsystem: succinoglycan biosynthesis

1. selenophosphate:L-seryl-tRNASec selenium transferase, EC 2.9.1.1
   H+ + Selenophosphate + L-Seryl-tRNA(Sec) <-> Phosphate + L-Selenocysteinyl-tRNA(Sec)  (cytosol)
   Genes: 1203258_._5_._peg_._1429 or 1203258_._5_._peg_._922
Subsystem: Selenocompound metabolism

1. L-ascorbate 6-phosphate lactonase, EC 3.1.1.-
   H2O + L-Ascorbate 6-phosphate -> 3-keto-L-gulonate-6-phosphate  (cytosol)
   Genes: 1203258_._5_._peg_._1252
2. rxn07493, EC 2.7.7.-, 2.7.7.69
   Phosphate + H+ + GDP-L-galactose <-> GDP + L-Galactose 1-phosphate  (cytosol)
   Genes: 1203258_._5_._peg_._1013
Subsystem: Ascorbate and aldarate metabolism

1. rxn03921, EC 1.2.1.-
   H2O + NAD + 1-Hydroxy-2-naphthaldehyde <-> NADH + 2 H+ + 1-Hydroxy-2-naphthoate  (cytosol)
   Genes: 1203258_._5_._peg_._1848
2. 2-formylbenzoate:NAD+ oxidoreductase, EC 1.2.1.78
   H2O + NAD + o-Formylbenzoic acid <-> NADH + 2 H+ + Phthalate  (cytosol)
   Genes: 1203258_._5_._peg_._1848
Subsystem: Polycyclic aromatic hydrocarbon degradation

1. 6-Amino-2-oxohexanoate cyclation
   2-Oxo-6-aminocaproate -> H2O + H+ + delta1-Piperideine-2-carboxylate  (cytosol)
2. N2-(D-1-carboxylethyl)-L-lysine:NADP+ oxidoreductase (L-lysine-forming), EC 1.5.1.16
   H2O + NADP + Lysopine <-> NADPH + Pyruvate + L-Lysine + H+  (cytosol)
   Genes: 1203258_._5_._peg_._2570
Subsystem: Lysine degradation

1. S-Adenosyl-L-methionine:5,7,4'-trihydroxyflavone 4'-O-methyltransferase, EC 2.1.1.75
   S-Adenosyl-L-methionine + Apigenin <-> S-Adenosyl-homocysteine + H+ + Acacetin  (cytosol)
   Genes: 1203258_._5_._peg_._570
Subsystem: Flavone and flavonol biosynthesis

1. Farnesyl diphosphate:Isopentenyl diphosphate farnesyl cistransferase, EC 2.5.1.-
   Isopentenyldiphosphate + Farnesyldiphosphate -> PPi + H+ + trans,trans,cis-Geranylgeranyl diphosphate  (cytosol)
   Genes: 1203258_._5_._peg_._808
Subsystem: rubber biosynthesis

1. nitrite:NADP+ oxidoreductase, EC 1.7.1.2, 1.7.1.3
   H2O + NADP + Nitrite <-> NADPH + H+ + Nitrate  (cytosol)
   Genes: 1203258_._5_._peg_._1355
Subsystem: Nitrogen metabolism

1. dimethylallyl-diphosphate:leachianone-G 2''-dimethylallyltransferase, EC 2.5.1.71
   DMAPP + Leachianone G <-> PPi + H+ + Sophoraflavanone G  (cytosol)
   Genes: 1203258_._5_._peg_._884
Subsystem: sophoraflavanone G biosynthesis

1. galactitol-1-phosphate:NAD+ oxidoreductase, EC 1.1.1.251
   NAD + Galactitol 1-phosphate <-> NADH + L-Tagatose 6-phosphate  (cytosol)
   Genes: 1203258_._5_._peg_._1248
Subsystem: galactitol degradation

1. Phosphoenolpyruvate:glycerone phosphotransferase, EC 2.7.1.121
   Phosphoenolpyruvate + Glycerone <-> Pyruvate + Glycerone-phosphate  (cytosol)
   Genes: 1203258_._5_._peg_._185 or 1203258_._5_._peg_._185 or 1203258_._5_._peg_._186 or 1203258_._5_._peg_._187
Subsystem: glycerol degradation V

1. rxn11040, EC 1.1.1.343, 1.1.1.44
   NAD + 6-Phospho-D-gluconate <-> NADH + CO2 + D-Ribulose5-phosphate  (cytosol)
   Genes: 1203258_._5_._peg_._2469 or 1203258_._5_._peg_._909
Subsystem: heterolactic fermentation

1. F(1)-ATPase, EC 3.6.3.14, 7.1.2.2
   ADP [cytosol] + Phosphate [cytosol] + 4 H+ [extracellular] <-> H2O [cytosol] + ATP [cytosol] + 3 H+ [cytosol]
   Genes: 1203258_._5_._peg_._1687 and 1203258_._5_._peg_._1688 and 1203258_._5_._peg_._1689 and 1203258_._5_._peg_._1691 and 1203258_._5_._peg_._1692
Subsystem: ATP biosynthesis

1. alanine racemase, EC 5.1.1.1
   L-Alanine <-> D-Alanine  (cytosol)
   Genes: (1203258_._5_._peg_._119 or 1203258_._5_._peg_._2171) or 1203258_._5_._peg_._2527
2. D-AlanineD-Alanine ligase (ADP-forming), EC 6.3.2.4
   ATP + 2 D-Alanine -> ADP + Phosphate + H+ + Ala-Ala  (cytosol)
Subsystem: D-Alanine metabolism

1. CTP:3-deoxy-D-manno-octulosonate cytidylyltransferase, EC 2.7.7.38
   CTP + KDO -> PPi + H+ + CMP-KDO  (cytosol)
   Genes: 1203258_._5_._peg_._807
Subsystem: Lipopolysaccharide biosynthesis

1. D-lactate dehydrogenase, EC 1.1.-.-, 1.1.2.4, 1.1.5.-
   D-Lactate + Ubiquinone-8 -> Pyruvate + Ubiquinol-8  (cytosol)
   Genes: 1203258_._5_._peg_._1800 or 1203258_._5_._peg_._622
Subsystem: superpathway of methylglyoxal degradation

1. dihydronicotinamide adenine dinucleotide-coenzyme Q reductase, EC 1.6.5.2, 1.6.5.3, 1.6.5.9
   NADH + H+ + Ubiquinone-8 -> NAD + Ubiquinol-8  (cytosol)
   Genes: 1203258_._5_._peg_._2183
Subsystem: aerobic respiration I (cytochrome c)

1. 2'-hydroxybiphenyl-2-sulfinate sulfohydrolase, EC 3.13.1.3
   H2O + 2'-Hydroxybiphenyl-2-sulfinate <-> Sulfite + 2-Biphenylol  (cytosol)
   Genes: 1203258_._5_._peg_._1302
Subsystem: dibenzothiophene desulfurization

1. 3-Ketolactose galactohydrolase, EC 3.2.1.23
   H2O + 3-Ketolactose <-> beta-D-Glucose + 3-Keto-beta-D-galactose  (cytosol)
   Genes: 1203258_._5_._peg_._34
Subsystem: lactose degradation II

1. violaxanthin-neoxanthin isomerase (epoxide-opening), EC 5.3.99.9
   Violaxanthin <-> Neoxanthin  (cytosol)
   Genes: 1203258_._5_._peg_._1980 or 1203258_._5_._peg_._600
2. violaxanthin-neoxanthin isomerase (epoxide-opening), EC 5.3.99.9
   9'-cis-Neoxanthin <-> 9-cis-Violaxanthin  (cytosol)
   Genes: 1203258_._5_._peg_._1980 or 1203258_._5_._peg_._600
Subsystem: Carotenoid biosynthesis

1. (Z)-phenylacetaldehyde-oxime hydro-lyase, EC 4.99.1.7
   (Z)-Phenylacetaldehyde oxime <-> H2O + Benzyl cyanide  (cytosol)
   Genes: 1203258_._5_._peg_._119 or 1203258_._5_._peg_._2171
Subsystem: Cyanoamino acid metabolism

1. geranylgeranyl-diphosphate:isopentenyl-diphosphate transtransferase, EC 2.5.1.81
   Isopentenyldiphosphate + Geranylgeranyl diphosphate -> PPi + H+ + pendp  (cytosol)
   Genes: (1203258_._5_._peg_._2029 or 1203258_._5_._peg_._634) or 1203258_._5_._peg_._2030
Subsystem: ophiobolin F biosynthesis

1. Trichloroethanol:NAD+ oxidoreductase, EC 1.1.1.1
   NADH + H+ + Chloral hydrate <-> H2O + NAD + Trichloroethanol  (cytosol)
   Genes: 1203258_._5_._peg_._1305 or 1203258_._5_._peg_._422
Subsystem: Metabolism of xenobiotics by cytochrome P450

1. CMP-N-acetylneuraminate:alpha-N-acetylneuraminyl-2,3-beta-D-galactoside alpha-2,8-N-acetylneuraminyltransferase, EC 2.4.99.8
   CMP-N-acetylneuraminate + GM3 <-> CMP + H+ + GD3  (cytosol)
   Genes: 1203258_._5_._peg_._863
2. D-Galactosyl-N-acetyl-D-galactosaminyl-(N-acetylneuraminyl)-D- galactosyl-D-glucosylceramide galactohydrolase, EC 3.2.1.23
   H2O + GM1 <-> Galactose + GM2  (cytosol)
   Genes: 1203258_._5_._peg_._34
Subsystem: Glycosphingolipid biosynthesis - ganglio series

1. 4-Carboxymuconolactone carboxy-lyase, EC 4.1.1.44
   H+ + 4-Carboxymuconolactone -> CO2 + 3-oxoadipate-enol-lactone  (cytosol)
   Genes: 1203258_._5_._peg_._1737 or 1203258_._5_._peg_._1738
2. 4-hydroxybenzoate,NADH:oxygen oxidoreductase (1-hydroxylating, decarboxylating), EC 1.14.13.64
   H2O + NAD + CO2 + Quinol -> NADH + O2 + 2 H+ + 4-Hydroxybenzoate  (cytosol)
Subsystem: Benzoate degradation

1. acyl-coenzyme A ligase, EC 6.2.1.3
   ATP + CoA + ocdca -> PPi + AMP + H+ + strcoa  (cytosol)
   Genes: 1203258_._5_._peg_._2100
2. acyl-coenzyme A ligase, EC 6.2.1.3
   ATP + CoA + Myristic acid -> PPi + AMP + H+ + Myristoyl-CoA  (cytosol)
   Genes: 1203258_._5_._peg_._2100
Subsystem: long-chain fatty acid activation

1. rxn02604, EC 3.2.1.119
   Mandelonitrile + Vicianose <-> H2O + (R)-Vicianin  (cytosol)
   Genes: 1203258_._5_._peg_._1284
Subsystem: vicianin bioactivation

1. rxn04658, EC 1.2.1.-
   NADPH + H+ + N2-Acetyl-L-aminoadipyl-delta-phosphate -> NADP + Phosphate + N2-Acetyl-L-aminoadipate semialdehyde  (cytosol)
   Genes: 1203258_._5_._peg_._1848
Subsystem: L-lysine biosynthesis V

1. 2-Oxoglutarate dehydrogenase complex, EC 1.2.1.M9, 1.2.4.2, 1.8.1.4
   NAD + CoA + 2-Oxoglutarate <-> NADH + CO2 + Succinyl-CoA  (cytosol)
   Genes: 1203258_._5_._peg_._202
Subsystem: superpathway of cytosolic glycolysis (plants), pyruvate dehydrogenase and TCA cycle

1. 5-fluorouridine monophosphate:diphosphate phospho-alpha-D-ribosyl-transferase, EC 2.4.2.10
   PRPP + 5-FU <-> PPi + 5-Fluorouridine monophosphate  (cytosol)
   Genes: 1203258_._5_._peg_._2850
2. 5'-deoxy-5-fluorocytidine aminohydrolase, EC 3.5.4.5
   H2O + H+ + 5'-Deoxy-5-fluorocytidine <-> NH3 + Doxifluridine  (cytosol)
   Genes: 1203258_._5_._peg_._866
Subsystem: Drug metabolism - other enzymes

1. AMID5, EC 3.5.1.4
   H2O + Acrylamide -> NH3 + Acrylate  (cytosol)
   Genes: 1203258_._5_._peg_._2109
Subsystem: Styrene degradation

1. methyloxaloacetate carboxy-lyase (2-oxobutanoate-forming), EC 4.1.1.3
   CO2 + 2-Oxobutyrate <-> H+ + Methyloxaloacetate  (cytosol)
   Genes: 1203258_._5_._peg_._723
2. (3S)-citramalyl-CoA hydro-lyase (itaconyl-CoA-forming), EC 4.2.1.56
   L-Citramalyl-CoA <-> H2O + Itaconyl-CoA  (cytosol)
   Genes: 1203258_._5_._peg_._1332
Subsystem: C5-Branched dibasic acid metabolism

1. 4-Hydroxyphenylpyruvate:oxygen oxidoreductase (decarboxylating), EC 1.2.3.13
   O2 + 2 p-hydroxyphenylpyruvate <-> 2 CO2 + 2 4-Hydroxyphenylacetate  (cytosol)
   Genes: 1203258_._5_._peg_._2598 or 1203258_._5_._peg_._607
2. 3,4-Dihydroxyphenylethyleneglycol:NAD+ oxidoreductase, EC 1.1.1.1
   NAD + 3,4-Dihydroxyphenylethyleneglycol <-> NADH + H+ + 3,4-Dihydroxymandelaldehyde  (cytosol)
   Genes: 1203258_._5_._peg_._1305 or 1203258_._5_._peg_._422
Subsystem: Tyrosine metabolism

1. ATP:Sedoheptulose 7-phosphate 1-phosphotransferase, EC 2.7.1.11
   ATP + Sedoheptulose7-phosphate <-> ADP + H+ + Sedoheptulose 1,7-bisphosphate  (cytosol)
   Genes: 1203258_._5_._peg_._1034 or 1203258_._5_._peg_._1729
Subsystem: sedoheptulose bisphosphate bypass

1. D-glucose-6-phosphate:NADP+ 1-oxidoreductase, EC 1.1.1.363, 1.1.1.49
   NADP + D-glucose-6-phosphate <-> NADPH + H+ + 6-phospho-D-glucono-1-5-lactone  (cytosol)
   Genes: 1203258_._5_._peg_._424
Subsystem: pentose phosphate pathway (oxidative branch) I

1. S-adenosyl-L-methionine:S-adenosyl-L-methionine 3-amino-3-carboxypropyltransferase, EC 2.5.1.43
   3 S-Adenosyl-L-methionine <-> 4 H+ + 3 5-Methylthioadenosine + Nicotianamine  (cytosol)
   Genes: 1203258_._5_._peg_._241
Subsystem: 2'-deoxymugineic acid phytosiderophore biosynthesis

1. D-Arabinonate hydro-lyase, EC 4.2.1.5
   D-Arabinonate <-> H2O + 2-Dehydro-3-deoxy-D-xylonate  (cytosol)
   Genes: 1203258_._5_._peg_._182
Subsystem: superpathway of pentose and pentitol degradation

1. UDP-N-acetyl-D-mannosamine:N-acetyl-beta-D-glucosaminyldiphosphoundecaprenol beta-1,4-N-acetylmannosaminyltransferase, EC 2.4.1.187
   UDP-N-acetyl-D-mannosamine + Undecaprenyl diphospho N-acetyl-glucosamine -> UDP + N-Acetyl-beta-D-mannosaminyl-1,4-N-acetyl-D- glucosaminyldiphosphoundecaprenol  (cytosol)
Subsystem: poly(ribitol phosphate) wall teichoic acid biosynthesis I (B. subtilis)

1. 1,4-dihydroxy-2-naphthoate octaprenyltransferase, EC 2.5.1.74
   1-4-Dihydroxy-2-naphthoate + Farnesylfarnesylgeraniol -> CO2 + PPi + 2-Demethylmenaquinol 8  (cytosol)
2. S-adenosylmethione:2-demthylmenaquinole methyltransferase (menaquinone 8), EC 2.1.1.163
   S-Adenosyl-L-methionine + 2-Demethylmenaquinol 8 -> S-Adenosyl-homocysteine + H+ + Menaquinol 8  (cytosol)
Subsystem: superpathway of chorismate metabolism

1. UDP-N-acetyl-D-glucosamine:undecaprenyl-phosphate N-acetyl-D-glucosamine phosphotransferase, EC 2.7.8.33
   UDP-N-acetylglucosamine + Undecaprenylphosphate -> UMP + Undecaprenyl diphospho N-acetyl-glucosamine  (cytosol)
Subsystem: enterobacterial common antigen biosynthesis

1. (S)-3-methyl-2-oxopentanoate:NAD+ 2-oxidoreductase (CoA-methylbutanoylating), EC 1.2.1.-, 1.2.1.25
   NAD + CoA + 3MOP -> NADH + CO2 + 2-Methylbutyryl-CoA  (cytosol)
Subsystem: L-isoleucine degradation I

1. 4-methyl-2-oxopentanoate:NAD+ oxidoreductase (CoA-mehtylpropanoylating), EC 1.2.1.25
   NAD + CoA + 4MOP -> NADH + CO2 + Isovaleryl-CoA  (cytosol)
Subsystem: L-leucine degradation I